# Pyrimidine metabolism - Rhodopseudomonas palustris TIE-1
KEGG pathway rpt00240
Organism: Rhodopseudomonas palustris TIE-1 (Prokaryotes > Bacteria > Alphaproteobacteria > Rhodopseudomonas)
Genes are placed on KEGG's reference pathway by orthology. The organism may not use every step.
Class: Metabolism > Nucleotide metabolism

Pyrimidine deoxyribonucleotide biosynthesis, UDP => dTTP (module M00938, complete in this genome):
Step 1: UDP => dUDP. dUDP + Thioredoxin disulfide + H2O <=> Thioredoxin + UDP (R02018, EC 1.17.4.1). Catalysed by ribonucleoside-diphosphate reductase alpha chain: Rpal_2639, Rpal_3325; ribonucleoside-diphosphate reductase beta chain: Rpal_2638.
Step 2: dUDP <=> dUTP. ATP + dUDP <=> ADP + dUTP (R02331, EC 2.7.4.6). Catalysed by nucleoside-diphosphate kinase: Rpal_3466.
Step 3: dUTP => dUMP. dUTP + H2O <=> dUMP + Diphosphate (R02100, EC 3.6.1.23). Catalysed by dUTP diphosphatase: Rpal_0083.
Step 4: dUMP => dTMP. dUMP + 5,10-Methylenetetrahydrofolate <=> Dihydrofolate + dTMP (R02101, EC 2.1.1.45). Catalysed by thymidylate synthase: Rpal_4007.
Step 5: dTMP => dTDP. ATP + dTMP <=> ADP + dTDP (R02094, EC 2.7.4.9). Catalysed by dTMP kinase: Rpal_3114.
Step 6: dTDP <=> dTTP. ATP + dTDP <=> ADP + dTTP (R02093, EC 2.7.4.6). Catalysed by nucleoside-diphosphate kinase: Rpal_3466.

Pyrimidine ribonucleotide biosynthesis, UMP => UDP/UTP,CDP/CTP (module M00052, complete in this genome):
Step 1: UMP <=> UDP. ATP + UMP <=> ADP + UDP (R00158, EC 2.7.4.22). Catalysed by uridylate kinase: Rpal_3266.
Step 2: UDP <=> UTP. ATP + UDP <=> ADP + UTP (R00156, EC 2.7.4.6). Catalysed by nucleoside-diphosphate kinase: Rpal_3466.
Step 3: UTP => CTP. ATP + UTP + Ammonia <=> ADP + Orthophosphate + CTP (R00571, EC 6.3.4.2). Catalysed by CTP synthase: Rpal_3231. Alternatively: ATP + UTP + L-Glutamine + H2O <=> ADP + Orthophosphate + CTP + L-Glutamate (R00573, EC 6.3.4.2). Catalysed by CTP synthase: Rpal_3231.
Step 4: CTP <=> CDP. ATP + CDP <=> ADP + CTP (R00570, EC 2.7.4.6). Catalysed by nucleoside-diphosphate kinase: Rpal_3466.

Deoxyribonucleotide biosynthesis, ADP/GDP/CDP/UDP => dATP/dGTP/dCTP/dUTP (module M00053, complete in this genome):
Step 1: ADP => dADP. dADP + Thioredoxin disulfide + H2O <=> Thioredoxin + ADP (R02017, EC 1.17.4.1). Catalysed by ribonucleoside-diphosphate reductase alpha chain: Rpal_2639, Rpal_3325; ribonucleoside-diphosphate reductase beta chain: Rpal_2638.
Step 2: dADP => dATP. ATP + dADP <=> ADP + dATP (R01137, EC 2.7.4.6). Catalysed by nucleoside-diphosphate kinase: Rpal_3466.
Step 3: New starting compound: GDP => dGDP. dGDP + Thioredoxin disulfide + H2O <=> GDP + Thioredoxin (R02019, EC 1.17.4.1). Catalysed by ribonucleoside-diphosphate reductase alpha chain: Rpal_2639, Rpal_3325; ribonucleoside-diphosphate reductase beta chain: Rpal_2638.
Step 4: dGDP => dGTP. ATP + dGDP <=> ADP + dGTP (R01857, EC 2.7.4.6). Catalysed by nucleoside-diphosphate kinase: Rpal_3466.
Step 5: New starting compound: CDP => dCDP. dCDP + Thioredoxin disulfide + H2O <=> Thioredoxin + CDP (R02024, EC 1.17.4.1). Catalysed by ribonucleoside-diphosphate reductase alpha chain: Rpal_2639, Rpal_3325; ribonucleoside-diphosphate reductase beta chain: Rpal_2638.
Step 6: dCDP <=> dCTP. ATP + dCDP <=> ADP + dCTP (R02326, EC 2.7.4.6). Catalysed by nucleoside-diphosphate kinase: Rpal_3466.
Step 7: New starting compound: UDP => dUDP. Reaction R02018 (Rpal_2639, Rpal_3325, Rpal_2638), as in step 1 of module M00938.
Step 8: dUDP <=> dUTP. Reaction R02331 (Rpal_3466), as in step 2 of module M00938.

De novo pyrimidine biosynthesis, glutamine (+ PRPP) => UMP (module M00051, partly present):
Step 1: L-Glutamine => Carbamoyl phosphate. 2 ATP + L-Glutamine + HCO3- + H2O <=> 2 ADP + Orthophosphate + L-Glutamate + Carbamoyl phosphate (R00575, EC 6.3.5.5). Catalysed by carbamoyl-phosphate synthase large subunit: Rpal_4605; carbamoyl-phosphate synthase small subunit: Rpal_1470.
Step 2: Carbamoyl phosphate => N-Carbamoyl-L-aspartate. Carbamoyl phosphate + L-Aspartate <=> Orthophosphate + N-Carbamoyl-L-aspartate (R01397, EC 2.1.3.2). Catalysed by aspartate carbamoyltransferase catalytic subunit: Rpal_3527.
Step 3: N-Carbamoyl-L-aspartate <=> (S)-Dihydroorotate. (S)-Dihydroorotate + H2O <=> N-Carbamoyl-L-aspartate (R01993, EC 3.5.2.3). Catalysed by dihydroorotase: Rpal_1257, Rpal_3528.
Step 4: (S)-Dihydroorotate <=> Orotate. (S)-Dihydroorotate + Quinone <=> Orotate + Hydroquinone (R01868, EC 1.3.5.2). Catalysed by dihydroorotate dehydrogenase: Rpal_0865.
Step 5: Orotate + 5-Phospho-alpha-D-ribose 1-diphosphate <=> Orotidine 5'-phosphate. Orotidine 5'-phosphate + Diphosphate <=> Orotate + 5-Phospho-alpha-D-ribose 1-diphosphate (R01870, EC 2.4.2.10). Catalysed by orotate phosphoribosyltransferase: Rpal_5205.
Step 6: Orotidine 5'-phosphate => UMP. Orotidine 5'-phosphate <=> UMP + CO2 (R00965, EC 4.1.1.23). Catalysed by orotidine-5'-phosphate decarboxylase: Rpal_0340.

Further reactions:
  3-Ureidopropionate => beta-Alanine. 3-Ureidopropionate + H2O <=> beta-Alanine + CO2 + Ammonia (R00905, EC 3.5.1.6). Catalysed by beta-ureidopropionase / N-carbamoyl-L-amino-acid hydrolase: Rpal_1945.
  (R)-3-Ureidoisobutyrate => (R)-3-Amino-2-methylpropanoate. (R)-3-Ureidoisobutyrate + H2O <=> (R)-3-Amino-2-methylpropanoate + CO2 + Ammonia (R04666, EC 3.5.1.6). Catalysed by beta-ureidopropionase / N-carbamoyl-L-amino-acid hydrolase: Rpal_1945.
  3-Oxopropanoate => 3-Hydroxypropanoate. 3-Hydroxypropanoate + NADP+ <=> 3-Oxopropanoate + NADPH + H+ (R09289, EC 1.1.1.-). Catalysed by 3-hydroxypropanoate dehydrogenase: Rpal_4764.
  UMP => Uridine. UMP + H2O <=> Uridine + Orthophosphate (R00963, EC 3.1.3.5). Catalysed by 5'-nucleotidase: Rpal_1025; 5'/3'-nucleotidase: Rpal_3182.
  dUMP => dUDP. ATP + dUMP <=> ADP + dUDP (R02098, EC 2.7.4.9). Catalysed by dTMP kinase: Rpal_3114.
  dUMP => Deoxyuridine. dUMP + H2O <=> Deoxyuridine + Orthophosphate (R02102, EC 3.1.3.5, 3.1.3.89). Catalysed by 5'-nucleotidase: Rpal_1025; 5'/3'-nucleotidase: Rpal_3182; 5'-nucleotidase: Rpal_1253.
  Deoxyuridine <=> Uracil. Deoxyuridine + Orthophosphate <=> Uracil + 2-Deoxy-D-ribose 1-phosphate (R02484, EC 2.4.2.4). Catalysed by thymidine phosphorylase: Rpal_4625.
  dTMP => Thymidine. dTMP + H2O <=> Thymidine + Orthophosphate (R01569, EC 3.1.3.5, 3.1.3.89). Catalysed by 5'-nucleotidase: Rpal_1025; 5'/3'-nucleotidase: Rpal_3182; 5'-nucleotidase: Rpal_1253.
  Thymidine <=> Thymine + 2-Deoxy-D-ribose 1-phosphate. Thymidine + Orthophosphate <=> Thymine + 2-Deoxy-D-ribose 1-phosphate (R01570, EC 2.4.2.4). Catalysed by thymidine phosphorylase: Rpal_4625.
  dTTP => dTMP. dTTP + H2O <=> dTMP + Diphosphate (R11323, EC 3.6.1.9, 3.6.1.-). Catalysed by nucleoside triphosphate diphosphatase: Rpal_3151; nucleoside triphosphate pyrophosphatase: Rpal_0301, Rpal_5018.
  UTP => UMP. UTP + H2O <=> UMP + Diphosphate (R00662, EC 3.6.1.9, 3.6.1.-). Catalysed by nucleoside triphosphate diphosphatase: Rpal_3151; nucleoside triphosphate pyrophosphatase: Rpal_0301, Rpal_5018.
  UTP => dUTP. UTP + Formate <=> dUTP + CO2 + H2O (R11635, EC 1.1.98.6). Catalysed by ribonucleoside-triphosphate reductase (formate): Rpal_2642.
  CTP => CMP. CTP + H2O <=> CMP + Diphosphate (R00515, EC 3.6.1.9, 3.6.1.-). Catalysed by nucleoside triphosphate diphosphatase: Rpal_3151; nucleoside triphosphate pyrophosphatase: Rpal_0301, Rpal_5018.
  CMP => Cytidine. CMP + H2O <=> Cytidine + Orthophosphate (R00511, EC 3.1.3.5). Catalysed by 5'-nucleotidase: Rpal_1025; 5'/3'-nucleotidase: Rpal_3182.
  CMP <=> CDP. ATP + CMP <=> ADP + CDP (R00512, EC 2.7.4.25). Catalysed by CMP/dCMP kinase: Rpal_0066.
  dCMP => Deoxycytidine. dCMP + H2O <=> Deoxycytidine + Orthophosphate (R01664, EC 3.1.3.5, 3.1.3.89). Catalysed by 5'-nucleotidase: Rpal_1025; 5'/3'-nucleotidase: Rpal_3182; 5'-nucleotidase: Rpal_1253.
  dCMP <=> dCDP. ATP + dCMP <=> ADP + dCDP (R01665, EC 2.7.4.25). Catalysed by CMP/dCMP kinase: Rpal_0066.
  2'-Deoxy-5-hydroxymethylcytidine-5'-diphosphate => 2'-Deoxy-5-hydroxymethylcytidine-5'-triphosphate. 2'-Deoxy-5-hydroxymethylcytidine-5'-diphosphate + ATP <=> 2'-Deoxy-5-hydroxymethylcytidine-5'-triphosphate + ADP (R00139, EC 2.7.4.6). Catalysed by nucleoside-diphosphate kinase: Rpal_3466.
  Deoxycytidine => Deoxyuridine. Deoxycytidine + H2O <=> Deoxyuridine + Ammonia (R02485, EC 3.5.4.5). Catalysed by cytidine deaminase: Rpal_1291.
  dCTP => dUTP. dCTP + H2O <=> dUTP + Ammonia (R02325, EC 3.5.4.13). Catalysed by dCTP deaminase: Rpal_5250.
  Cytidine => Uridine. Cytidine + H2O <=> Uridine + Ammonia (R01878, EC 3.5.4.5). Catalysed by cytidine deaminase: Rpal_1291.
  CTP => dCTP. CTP + Formate <=> dCTP + CO2 + H2O (R11636, EC 1.1.98.6). Catalysed by ribonucleoside-triphosphate reductase (formate): Rpal_2642.
  2',3'-Cyclic UMP => 3'-UMP. 2',3'-Cyclic UMP + H2O <=> 3'-UMP (R03538, EC 3.1.4.16). Catalysed by 2',3'-cyclic-nucleotide 2'-phosphodiesterase: Rpal_4945.
  3'-UMP => Uridine. 3'-UMP + H2O <=> Uridine + Orthophosphate (R01877, EC 3.1.3.6). Catalysed by 5'/3'-nucleotidase: Rpal_3182.
  2',3'-Cyclic CMP => 3'-CMP. 2',3'-Cyclic CMP + H2O <=> 3'-CMP (R03929, EC 3.1.4.16). Catalysed by 2',3'-cyclic-nucleotide 2'-phosphodiesterase: Rpal_4945.
  3'-CMP => Cytidine. 3'-CMP + H2O <=> Cytidine + Orthophosphate (R02370, EC 3.1.3.6). Catalysed by 5'/3'-nucleotidase: Rpal_3182.

Compounds on the reference map, across all species:
UDP; DNA; RNA; CMP; CTP; L-Glutamine; UTP; Urea; beta-Alanine; UMP; Uracil; CDP; 5-Phospho-alpha-D-ribose 1-diphosphate; Carbamoyl phosphate; Thymine; Thymidine; 3-Oxopropanoate; dCMP; Orotate; Uridine; (S)-Dihydroorotate; dTDP; dTMP; dUMP; Cytosine; Malonate; 5,6-Dihydrouracil; N-Carbamoyl-L-aspartate; dCTP; dTTP; dUTP; Cytidine; Deoxyuridine; 2-Deoxy-D-ribose 1-phosphate; dCDP; Barbiturate; Deoxycytidine; 3',5'-Cyclic CMP; 3-Hydroxypropanoate; Orotidine 5'-phosphate; Pseudouridine 5'-phosphate; (R)-3-Amino-2-methylpropanoate; dUDP; 3'-UMP; Carbamate; Pseudouridine; Methylmalonate; 2',3'-Cyclic CMP; 2',3'-Cyclic UMP; 5-Methylcytosine; 3-Ureidopropionate; 5-Hydroxymethyldeoxycytidylate; 5-Methylbarbiturate; 3'-CMP; P1,P4-Bis(5'-uridyl) tetraphosphate; 2'-Deoxy-5-hydroxymethylcytidine-5'-diphosphate; 2'-Deoxy-5-hydroxymethylcytidine-5'-triphosphate; 3-Oxo-3-ureidopropanoate; (Z)-3-Ureidoacrylate peracid; (Z)-3-Peroxyaminoacrylate; Aminoacrylate; Ureidoacrylate; 3-Oxo-3-ureidoisobutyrate; (R)-5,6-Dihydrothymine; (R)-3-Ureidoisobutyrate; 3',5'-Cyclic UMP

Modules complete in this genome:
  Pyrimidine ribonucleotide biosynthesis, UMP => UDP/UTP,CDP/CTP (M00052)
  Deoxyribonucleotide biosynthesis, ADP/GDP/CDP/UDP => dATP/dGTP/dCTP/dUTP (M00053)
  Pyrimidine deoxyribonucleotide biosynthesis, UDP => dTTP (M00938)

Related pathways:
  Pentose phosphate pathway; Arginine biosynthesis; Alanine, aspartate and glutamate metabolism; Valine, leucine and isoleucine degradation; beta-Alanine metabolism
